AGORA2 Staphylococcus epidermidis NIH06004, a genome-scale metabolic model of Staphylococcus epidermidis NIH06004: subsystems with one or two reactions

Polycyclic aromatic hydrocarbon degradation
1. Salicylate hydroxylase (EC 1.14.13.1)
   1-Hydroxy-2-naphthoate + 2 H+ + NADH + O2 -> 1,2-Naphthalenediol + CO2 + H2O + NAD+  (cytosol)
   Genes: HMPREF1389_RS11690
2. salicylate,NADH:oxygen oxidoreductase (1-hydroxylating, decarboxylating), EC 1.14.13.1
   H+ + NADH + O2 + Salicylic acid, o-Hydroxybenzoic acid -> Catechol + CO2 + H2O + NAD+  (cytosol)
   Genes: HMPREF1389_RS11690

Benzoate degradation
1. 4-oxalocrotonate tautomerase, EC 5.3.2.6
   2-Hydroxymuconate <-> 4-Oxalocrotonate  (cytosol)
   Genes: HMPREF1389_RS04200
2. 4-carboxymuconolactone decarboxylase, EC 4.1.1.44
   2-Carboxy-2,5-dihydro-5-oxofuran-2-acetate + H+ -> 5-Oxo-4,5-dihydrofuran-2-acetate + CO2  (cytosol)
   Genes: trpC

Zeatin biosynthesis
1. 2-Isopentenyl-diphosphate:ATP delta2-isopentenyltransferase
   ATP + Dimethylallyl diphosphate + H+ <-> Isopentenyladenosine-5-triphosphate + Diphosphate  (cytosol)
   Genes: HMPREF1389_RS00640 or WP_002457105.1
2. 2-Isopentenyl-diphosphate:ADP delta2-isopentenyltransferase
   ADP + Dimethylallyl diphosphate + H+ <-> Isopnetenyladenosine-5-diphosphate + Diphosphate  (cytosol)
   Genes: HMPREF1389_RS00640 or WP_002457105.1

D-Arginine and D-ornithine metabolism
1. D-Arginine:2-oxoglutarate aminotransferase
   2-Oxocarboxylate + D-arginine <-> 5-Guanidino-2-oxopentanoate + D-Amino acid + H+  (cytosol)
   Genes: WP_002505202.1
2. D-Ornithine:2-oxoglutarate aminotransferase
   2-Oxocarboxylate + D-ornithinium(1+) <-> 5-amino-2-oxopentanoic acid + D-Amino acid + H+  (cytosol)
   Genes: WP_002505202.1

Toluene degradation
1. (3S)-3-Hydroxyacyl-CoA:NAD+ oxidoreductase
   (Hydroxymethylphenyl)succinyl-CoA + NAD+ <-> Benzoylsuccinyl-CoA + H+ + NADH  (cytosol)
   Genes: HMPREF1389_RS09585 or EQW00_RS03020 or HMPREF1389_RS11485
2. 4-Carboxymethyl-4-methylbut-2-en-1,4-olide methylmutase
   4-Methylmuconolactone <-> 3-Methylmuconolactone  (cytosol)
   Genes: WP_001831735.1

Aminobenzoate degradation
1. 4-Nitrophenyl phosphate phosphohydrolase, EC 3.1.3.1, 3.1.3.2, 3.1.3.41
   4-nitrophenyl phosphate(2-) + H2O -> H+ + phosphate + 4-Hydroxynitrobenzene, p-Nitrophenol  (cytosol)
   Genes: uptA or EQW00_RS01715 or HMPREF1389_RS10260
2. Acylamide aminohydrolase, EC 3.5.1.4
   Benzamide + H2O -> benzoate + Ammonium  (cytosol)
   Genes: HMPREF1389_RS01715

Plant polysaccharide degradation
1. UDP-apiose:apigenin 7-O-beta-D-glucoside 2-O-beta-D-apiofuranosyltransferase
   Apigenin 7-O-beta-D-glucoside + UDP-apiose <-> Apigenin 7-O-[beta-D-apiosyl-(1->2)-beta-D-glucoside] + H+ + UDP  (cytosol)
   Genes: HMPREF1389_RS02895
2. sucrose hydrolyzing enzyme, EC 3.2.1.26
   H2O + Sucrose -> D-Fructose + D-glucose  (cytosol)
   Genes: EQW00_RS06725

N-glycan degradation
1. CMP-N-acetylneuraminate:alpha-N-acetylneuraminyl-2,3-beta-D-galactoside alpha-2,8-N-acetylneuraminyltransferase
   CMP-N-acetyl-beta-neuraminate(2-) + alpha-N-acetylneuraminosyl-(2->3)-beta-D-galactosyl-(1->4)-beta-D-glucosylceramide(1-) <-> CMP + GD3 + H+  (cytosol)
   Genes: HMPREF1389_RS03480
2. CMP-N-acetylneuraminate:alpha-N-acetylneuraminyl-2,3-beta-D-galactoside alpha-2,8-N-acetylneuraminyltransferase
   alpha-N-Acetylneuraminyl-2,3-beta-D-galactosyl-R + CMP-N-acetyl-beta-neuraminate(2-) <-> alpha-N-Acetylneuraminyl-2,8-alpha-N-acetylneuraminyl-2,3-beta-D- galactosyl-R + CMP + H+  (cytosol)
   Genes: HMPREF1389_RS03480

Indole alkaloid biosynthesis
1. 17-O-acetylnorajmaline:NADP+ oxidoreductase
   17-O-Acetylnorajmaline + NADP+ <-> 1,2-Dihydrovomilenine + 2 H+ + NADPH  (cytosol)
   Genes: EQW00_RS01815

Atrazine degradation
1. biuret amidohydrolase
   Biuret + H2O <-> Allophanate + Ammonium  (cytosol)
   Genes: HMPREF1389_RS07585 or WP_002456583.1 or HMPREF1389_RS07080 or def
2. Biuret amidohydrolase
   Biuret + H2O + H+ <-> CO2 + Ammonium + Urea  (cytosol)
   Genes: HMPREF1389_RS07080 or WP_002456583.1 or HMPREF1389_RS07585 or def

C5-branched dibasic acid metabolism
1. (3S)-citryl-CoA oxaloacetate-lyase (acetyl-CoA-forming)
   (3S)-Citryl-CoA <-> Acetyl-CoA + H+ + Oxaloacetate  (cytosol)
   Genes: HMPREF1389_RS05415 or EQW00_RS10190
2. methyloxaloacetate carboxy-lyase (2-oxobutanoate-forming)
   2-Oxobutanoate + CO2 <-> H+ + Methyloxaloacetate  (cytosol)
   Genes: WP_002469363.1 or HMPREF1389_RS04800

Oxidative phosphorylation
1. Cytochrome Cbb3 oxidase (Ubiquinol), EC 1.10.3.10
   4 H+ [cytosol] + 0.5 O2 [cytosol] + Ubiquinol-8 [cytosol] -> H2O [cytosol] + 4 H+ [extracellular space] + Ubiquinone-8 [cytosol]
   Genes: 1155134.3.1116_12.peg or 1155134.3.1117_11.peg or 1155134.3.1118_9.peg or 1155134.3.1119_10.peg
2. Inorganic Diphosphatase, EC 3.6.1.1
   H2O + Diphosphate -> H+ + 2 phosphate  (cytosol)
   Genes: EQW00_RS04710 or HMPREF1389_RS01580

Steroid metabolism
1. 3alpha,7alpha,24-trihydroxy-5beta-cholestanoyl-CoA oxidoreductase (NAD)
   25(S)-trihydroxycoprostanoyl-CoA + NAD+ <-> 3a,7a-Dihydroxy-5b-24-oxocholestanoyl-CoA + H+ + NADH  (cytosol)
   Genes: EQW00_RS03020 or HMPREF1389_RS09585 or HMPREF1389_RS11485

Nicotine degradation
1. 2,3-Dimethylmalate pyruvate-lyase
   2,3-Dimethylmalate <-> Propionate + Pyruvate  (cytosol)
   Genes: menB

tRNA Charging
1. glutamyl-tRNA reductase, EC 1.2.1.70
   L-Glutamyl-tRNA(Glu) + H+ + NADPH -> L-Glutamate 1-semialdehyde + NADP+ + tRNA (Glu)  (cytosol)
   Genes: HMPREF1389_RS02770 or WP_002456468.1
2. Glutamyl-tRNA synthetase, EC 6.1.1.17
   ATP + L-glutamate + tRNA (Glu) -> AMP + L-Glutamyl-tRNA(Glu) + Diphosphate  (cytosol)
   Genes: HMPREF1389_RS04460

Geraniol degradation
1. geranial:NAD+ oxidoreductase
   H2O + NAD+ + trans-Citral <-> Geranic acid + 2 H+ + NADH  (cytosol)
   Genes: HMPREF1389_RS04065 or EQW00_RS07295
2. 3-hydroxy-5-methylhex-4-enoyl-CoA:NAD+ oxidoreductase
   3-Hydroxy-5-methylhex-4-enoyl-CoA + NAD+ <-> 5-Methyl-3-oxo-4-hexenoyl-CoA + H+ + NADH  (cytosol)
   Genes: EQW00_RS03020 or HMPREF1389_RS09585 or HMPREF1389_RS11485

Arachidonic acid metabolism
1. Glutathione Peroxidase, EC 1.11.1.9
   5(S)-HPETE(1-) + 2 Reduced glutathione -> 5(S)-HETE + Oxidized glutathione + H2O  (cytosol)
   Genes: EQW00_RS01785 or EQW00_RS07720

Bile acid synthesis
1. 24-Hydroxycholesterol 7Alpha-Hydroxylase, EC 1.14.13.99
   H+ + NADPH + O2 + (24S)-24-hydroxycholesterol -> H2O + NADP+ + (24S)-7alpha,24-dihydroxycholesterol  (cytosol)
   Genes: HMPREF1389_RS04620
2. Alcohol Dehydrogenase Bile Acid Biosynthesis
   NAD+ + 5beta-cholestane-3alpha,7alpha,26-triol <-> H+ + NADH + 3alpha,7alpha-dihydroxy-5beta-cholestan-26-al  (cytosol)
   Genes: HMPREF1389_RS05480 or WP_001829310.1 or HMPREF1389_RS04885 or WP_001832329.1

Ubiquinone synthesis
1. S-Adenosyl-L-Methionine:Protein-C-Terminal-S-Farnesyl-L-Cysteine O-Methyltransferase, EC 2.1.1.100
   Protein C-Terminal S-Farnesyl-L-Cysteine + S-Adenosyl-L-methionine -> Protein C-Terminal S-Farnesyl-L-Cysteine Methyl Ester + S-Adenosyl-L-homocysteine + H+  (cytosol)
   Genes: EQW00_RS06195

Biosynthesis of siderophore group nonribosomal peptides
1. isochorismatase, EC 3.3.2.1
   H2O + Isochorismate -> 2,3-Dihydro-2,3-dihydroxybenzoate + Pyruvate  (cytosol)
   Genes: EQW00_RS04715

Lipopolysaccharide biosynthesis
1. 3-deoxy-manno-octulosonate cytidylyltransferase, EC 2.7.7.38
   CTP + 3-Deoxy-D-manno-2-octulosonate -> CMP-3-deoxy-D-manno-octulosonate + Diphosphate  (cytosol)
   Genes: EQW00_RS07940 or HMPREF1389_RS07810

Taurine and hypotaurine metabolism
1. 3-Sulfoalanine Carboxy-Lyase, EC 4.1.1.15, 4.1.1.29
   L-cysteate(1-) + H+ -> CO2 + Taurine  (cytosol)
   Genes: HMPREF1389_RS00805
2. L-arginine:taurine amidinotransferase
   L-arginine + Taurine <-> Ornithine + Taurocyamine  (cytosol)
   Genes: EQW00_RS05455 or HMPREF1389_RS02285

Histone phosphorylation
1. [Protein]-L-serine epimerase
   Protein serine <-> [Protein]-D-serine  (cytosol)
   Genes: racE or HMPREF1389_RS07345
2. ATP:protein-L-histidine N(pi)-phosphotransferase
   ATP + Protein histidine -> ADP + H+ + Protein N-pros-phosphohistidine  (cytosol)
   Genes: HMPREF1389_RS02585 or EQW00_RS05755

Limonene and pinene degradation
1. cis-2-Methyl-5-isopropylhexa-2,5-dienal dehydrogenase
   cis-2-Methyl-5-isopropylhexa-2,5-dienal + H2O + NAD+ <-> cis-2-Methyl-5-isopropylhexa-2,5-dienoic acid + 2 H+ + NADH  (cytosol)
   Genes: HMPREF1389_RS04065 or EQW00_RS07295
2. trans-2-Methyl-5-isopropylhexa-2,5-dienal dehydrogenase
   H2O + NAD+ + trans-2-Methyl-5-isopropylhexa-2,5-dienal <-> 2 H+ + NADH + trans-2-Methyl-5-isopropylhexa-2,5-dienoic acid  (cytosol)
   Genes: EQW00_RS07295 or HMPREF1389_RS04065

Primary amine metabolism
1. N-Methyl-2-oxoglutaramate methylamidohydrolase
   H2O + N-Methyl-2-oxoglutaramate <-> 2-Oxoglutarate + methylammonium  (cytosol)
   Genes: EQW00_RS04045 or WP_002505159.1

Nitrogen metabolism
1. nitric oxide dioxygenase, EC 1.14.12.17
   NADH + 2 Nitric oxide + 2 O2 -> H+ + NAD+ + 2 Nitrate  (cytosol)
   Genes: 1155134.3.1482_88.peg
2. nitric oxide dioxygenase, EC 1.14.12.17
   NADPH + 2 Nitric oxide + 2 O2 -> H+ + NADP+ + 2 Nitrate  (cytosol)
   Genes: 1155134.3.1482_88.peg

Cyanoamino acid metabolism
1. (Z)-phenylacetaldehyde-oxime hydro-lyase
   (Z)-Phenylacetaldehyde oxime <-> Benzyl cyanide + H2O  (cytosol)
   Genes: EQW00_RS03815 or HMPREF1389_RS01235 or alr or EQW00_RS07270

Lipoate metabolism
1. RE1944, EC 2.3.1.65
   ATP + Lipoate <-> lipoyl-AMP(1-) + Diphosphate  (cytosol)
   Genes: HMPREF1389_RS06480

Isoquinoline alkaloid biosynthesis
1. (R)-reticuline:NADP+ oxidoreductase
   1,2-Dehydroreticulinium + NADPH <-> NADP+ + (R)-Reticuline  (cytosol)
   Genes: WP_002469305.1
2. S-Adenosyl-L-methionine:unsaturated-phospholipid methyltransferase
   S-Adenosyl-L-methionine + Phospholipid olefinic fatty acid <-> S-Adenosyl-L-homocysteine + H+ + Phospholipid methylene fatty acid  (cytosol)
   Genes: HMPREF1389_RS03680 or EQW00_RS06880

Others
1. triphosphoribosyl-dephospho-CoA synthase
   ATP + Dephospho-CoA + H+ <-> Adenine + 2-(5-triphosphoribosyl)-3-dephospho-CoA  (cytosol)
   Genes: upp or HMPREF1389_RS07505 or HMPREF1389_RS01070
2. Peptide-methionine thioredoxin-disulfide S-oxidoreductase
   H2O + Peptide-L-methionine + Oxidized thioredoxin <-> Peptide-L-methionine (R)-S-oxide + Reduced thioredoxin  (cytosol)
   Genes: HMPREF1389_RS03875